One subsystem of AGORA2 Escherichia coli DEC12A, a genome-scale metabolic model of Escherichia coli DEC12A, version 2.01: 133 reactions and 13 genes.

1. 10-methyl-trans-undec-2-enoyl-ACPNAD+ oxidoreductase (A-specific), EC 1.3.1.9
   10-methyl-trans-undec-2-enoyl-ACP + H+ + NADH => 10-methyl-undecanoyl-ACP + NAD+  (cytosol)
   Genes: BE86_RS17855

2. 10-methyl-undecanoyl-ACPmalonyl-[acyl-carrier-protein] C-acyltransferase (decarboxylating), EC 2.3.1.41
   10-methyl-undecanoyl-ACP + H+ + Malonyl-[acyl-carrier protein] => 12-methyl-3-oxo-tridecanoyl-ACP + acyl carrier protein + CO2  (cytosol)
   Genes: BE86_RS18875 and BE86_RS18855

3. 12-methyl-3-oxo-tridecanoyl-ACPNADP+ oxidoreductase, EC 1.1.1.100
   12-methyl-3-oxo-tridecanoyl-ACP + H+ + NADPH <=> 12-methyl-3-hydroxy-tridecanoyl-ACP + NADP+  (cytosol)
   Genes: BE86_RS18865 or BE86_RS02020

4. Fatty-acyl-ACP synthase (n-C14:0ACP), reversed
   acyl carrier protein + CO2 + H2O + Myristoyl-ACP (n-C14:0ACP) + 2 NADP+ => Dodecanoyl-ACP (n-C12:0ACP) + 3 H+ + Malonyl-[acyl-carrier protein] + 2 NADPH  (cytosol)

5. 3-oxoacyl-[acyl-carrier-protein] synthase (n-C14:0), EC 2.3.1.41
   Dodecanoyl-ACP (n-C12:0ACP) + H+ + Malonyl-[acyl-carrier protein] => 3-Oxotetradecanoyl-[acyl-carrier protein] + acyl carrier protein + CO2  (cytosol)
   Genes: (BE86_RS18875 and BE86_RS18855) or BE86_RS12005

6. 3-oxoacyl-[acyl-carrier-protein] reductase (n-C14:0), EC 1.1.1.100
   3-Oxotetradecanoyl-[acyl-carrier protein] + H+ + NADPH <=> (R)-3-Hydroxytetradecanoyl-[acyl-carrier protein] + NADP+  (cytosol)
   Genes: BE86_RS02020 or BE86_RS18865

7. 3-hydroxyacyl-[acyl-carrier-protein] dehydratase (n-C14:0), EC 4.2.1.59
   (R)-3-Hydroxytetradecanoyl-[acyl-carrier protein] => H2O + trans-Tetradec-2-enoyl-[acyl-carrier protein]  (cytosol)

8. enoyl-[acyl-carrier-protein] reductase (NADH) (n-C14:0), EC 1.3.1.9
   H+ + NADH + trans-Tetradec-2-enoyl-[acyl-carrier protein] => Myristoyl-ACP (n-C14:0ACP) + NAD+  (cytosol)
   Genes: BE86_RS17855

9. 3-oxoacyl-[acyl-carrier-protein] synthase (n-C16:0), EC 2.3.1.41
   H+ + Malonyl-[acyl-carrier protein] + Myristoyl-ACP (n-C14:0ACP) => 3-Oxohexadecanoyl-[acyl-carrier protein] + acyl carrier protein + CO2  (cytosol)
   Genes: (BE86_RS18875 and BE86_RS18855) or BE86_RS12005

10. 3-oxoacyl-[acyl-carrier-protein] reductase (n-C16:0), EC 1.1.1.100
   3-Oxohexadecanoyl-[acyl-carrier protein] + H+ + NADPH <=> R-3-hydroxypalmitoyl-[acyl-carrier protein] + NADP+  (cytosol)
   Genes: BE86_RS02020 or BE86_RS18865

11. 3-hydroxyacyl-[acyl-carrier-protein] dehydratase (n-C16:0), EC 4.2.1.59
   R-3-hydroxypalmitoyl-[acyl-carrier protein] => H2O + trans-Hexadec-2-enoyl-[acyl-carrier protein]  (cytosol)

12. enoyl-[acyl-carrier-protein] reductase (NADH) (n-C16:0), EC 1.3.1.9
   H+ + NADH + trans-Hexadec-2-enoyl-[acyl-carrier protein] => NAD+ + Palmitoyl-ACP (n-C16:0ACP)  (cytosol)
   Genes: BE86_RS17855

13. 3-oxoacyl-[acyl-carrier-protein] synthase (n-C18:0), EC 2.3.1.41
   H+ + Malonyl-[acyl-carrier protein] + Palmitoyl-ACP (n-C16:0ACP) => 3-Oxooctadecanoyl-[acyl-carrier protein] + acyl carrier protein + CO2  (cytosol)
   Genes: BE86_RS18855 and BE86_RS18875

14. 3-oxoacyl-[acyl-carrier-protein] reductase (n-C18:0), EC 1.1.1.100
   3-Oxooctadecanoyl-[acyl-carrier protein] + H+ + NADPH <=> (R)-3-Hydroxyoctadecanoyl-[acyl-carrier protein] + NADP+  (cytosol)
   Genes: BE86_RS18865 or BE86_RS02020

15. 3-hydroxyacyl-[acyl-carrier-protein] dehydratase (n-C18:0), EC 4.2.1.59
   (R)-3-Hydroxyoctadecanoyl-[acyl-carrier protein] => H2O + trans-octadec-2-enoyl-[acyl-carrier protein]  (cytosol)

16. enoyl-[acyl-carrier-protein] reductase (NADH) (n-C18:0), EC 1.3.1.9
   H+ + NADH + trans-octadec-2-enoyl-[acyl-carrier protein] => NAD+ + Octadecanoyl-ACP (n-C18:0ACP)  (cytosol)
   Genes: BE86_RS17855

17. 3-oxoacyl-[acyl-carrier-protein] synthase (n-C10:0), EC 2.3.1.41
   H+ + Malonyl-[acyl-carrier protein] + Octanoyl-ACP (n-C8:0ACP) => 3-Oxodecanoyl-[acyl-carrier protein] + acyl carrier protein + CO2  (cytosol)
   Genes: (BE86_RS18875 and BE86_RS18855) or BE86_RS12005

18. 3-oxoacyl-[acyl-carrier-protein] reductase (n-C10:0), EC 1.1.1.100
   3-Oxodecanoyl-[acyl-carrier protein] + H+ + NADPH <=> (R)-3-Hydroxydecanoyl-[acyl-carrier protein] + NADP+  (cytosol)
   Genes: BE86_RS18865 or BE86_RS02020

19. 3-hydroxyacyl-[acyl-carrier-protein] dehydratase (n-C10:0), EC 4.2.1.59
   (R)-3-Hydroxydecanoyl-[acyl-carrier protein] => H2O + trans-Dec-2-enoyl-[acyl-carrier protein]  (cytosol)

20. enoyl-[acyl-carrier-protein] reductase (NADH) (n-C10:0), EC 1.3.1.9
   H+ + NADH + trans-Dec-2-enoyl-[acyl-carrier protein] => Decanoyl-ACP (n-C10:0ACP) + NAD+  (cytosol)
   Genes: BE86_RS17855

21. 3-oxoacyl-[acyl-carrier-protein] synthase (n-C12:0), EC 2.3.1.41
   Decanoyl-ACP (n-C10:0ACP) + H+ + Malonyl-[acyl-carrier protein] => 3-Oxododecanoyl-[acyl-carrier protein] + acyl carrier protein + CO2  (cytosol)
   Genes: (BE86_RS18875 and BE86_RS18855) or BE86_RS12005

22. 3-oxoacyl-[acyl-carrier-protein] reductase (n-C12:0), EC 1.1.1.100
   3-Oxododecanoyl-[acyl-carrier protein] + H+ + NADPH <=> (R)-3-Hydroxydodecanoyl-[acyl-carrier protein] + NADP+  (cytosol)
   Genes: BE86_RS18865 or BE86_RS02020

23. 3-hydroxyacyl-[acyl-carrier-protein] dehydratase (n-C12:0), EC 4.2.1.59
   (R)-3-Hydroxydodecanoyl-[acyl-carrier protein] => H2O + trans-Dodec-2-enoyl-[acyl-carrier protein]  (cytosol)

24. enoyl-[acyl-carrier-protein] reductase (NADH) (n-C12:0), EC 1.3.1.9
   H+ + NADH + trans-Dodec-2-enoyl-[acyl-carrier protein] => Dodecanoyl-ACP (n-C12:0ACP) + NAD+  (cytosol)
   Genes: BE86_RS17855

25. 10-methyl-dodecanoyl-ACPmalonyl-[acyl-carrier-protein] C-acyltransferase (decarboxylating), EC 2.3.1.41
   10-methyl-dodecanoyl-ACP + H+ + Malonyl-[acyl-carrier protein] => 12-methyl-3-oxo-tetra-decanoyl-ACP + acyl carrier protein + CO2  (cytosol)
   Genes: BE86_RS18855 and BE86_RS18875

26. 12-methyl-3-oxo-tetra-decanoyl-ACPNADP+ oxidoreductase, EC 1.1.1.100
   12-methyl-3-oxo-tetra-decanoyl-ACP + H+ + NADPH <=> 12-methyl-3-hydroxy-tetra-decanoyl-ACP + NADP+  (cytosol)
   Genes: BE86_RS18865 or BE86_RS02020

27. 12-methyl-3-hydroxy-tetra-decanoyl-ACP hydro-lyase, EC 4.2.1.59
   12-methyl-3-hydroxy-tetra-decanoyl-ACP => 12-methyl-trans-tetra-dec-2-enoyl-ACP + H2O  (cytosol)

28. 12-methyl-trans-tetra-dec-2-enoyl-ACPNAD+ oxidoreductase (A-specific), EC 1.3.1.9
   12-methyl-trans-tetra-dec-2-enoyl-ACP + H+ + NADH => 12-methyl-tetra-decanoyl-ACP + NAD+  (cytosol)
   Genes: BE86_RS17855

29. 12-methyl-tetra-decanoyl-ACPmalonyl-[acyl-carrier-protein] C-acyltransferase (decarboxylating), EC 2.3.1.41
   12-methyl-tetra-decanoyl-ACP + H+ + Malonyl-[acyl-carrier protein] => 14-methyl-3-oxo-hexa-decanoyl-ACP + acyl carrier protein + CO2  (cytosol)
   Genes: BE86_RS18855 and BE86_RS18875

30. 14-methyl-3-oxo-hexa-decanoyl-ACPNADP+ oxidoreductase, EC 1.1.1.100
   14-methyl-3-oxo-hexa-decanoyl-ACP + H+ + NADPH <=> 14-methyl-3-hydroxy-hexa-decanoyl-ACP + NADP+  (cytosol)
   Genes: BE86_RS18865 or BE86_RS02020

31. 14-methyl-3-hydroxy-hexa-decanoyl-ACP hydro-lyase, EC 4.2.1.59
   14-methyl-3-hydroxy-hexa-decanoyl-ACP => 14-methyl-trans-hexa-dec-2-enoyl-ACP + H2O  (cytosol)

32. 14-methyl-trans-hexa-dec-2-enoyl-ACPNAD+ oxidoreductase (A-specific), EC 1.3.1.9
   14-methyl-trans-hexa-dec-2-enoyl-ACP + H+ + NADH => 14-methyl-hexa-decanoyl-ACP + NAD+  (cytosol)
   Genes: BE86_RS17855

33. 11-methyl-dodecanoyl-ACPmalonyl-[acyl-carrier-protein] C-acyltransferase (decarboxylating), EC 2.3.1.41
   11-methyl-dodecanoyl-ACP + H+ + Malonyl-[acyl-carrier protein] => 13-methyl-3-oxo-tetra-decanoyl-ACP + acyl carrier protein + CO2  (cytosol)
   Genes: BE86_RS18855 and BE86_RS18875

34. 13-methyl-3-oxo-tetra-decanoyl-ACPNADP+ oxidoreductase, EC 1.1.1.100
   13-methyl-3-oxo-tetra-decanoyl-ACP + H+ + NADPH <=> 13-methyl-3-hydroxy-tetra-decanoyl-ACP + NADP+  (cytosol)
   Genes: BE86_RS02020 or BE86_RS18865

35. 13-methyl-3-hydroxy-tetra-decanoyl-ACP hydro-lyase, EC 4.2.1.59
   13-methyl-3-hydroxy-tetra-decanoyl-ACP => 13-methyl-trans-tetra-dec-2-enoyl-ACP + H2O  (cytosol)

36. 13-methyl-trans-tetra-dec-2-enoyl-ACPNAD+ oxidoreductase (A-specific), EC 1.3.1.9
   13-methyl-trans-tetra-dec-2-enoyl-ACP + H+ + NADH => 13-methyl-tetra-decanoyl-ACP + NAD+  (cytosol)
   Genes: BE86_RS17855

37. 13-methyl-tetra-decanoyl-ACPmalonyl-[acyl-carrier-protein] C-acyltransferase (decarboxylating), EC 2.3.1.41
   13-methyl-tetra-decanoyl-ACP + H+ + Malonyl-[acyl-carrier protein] => 15-methyl-3-oxo-hexa-decanoyl-ACP + acyl carrier protein + CO2  (cytosol)
   Genes: BE86_RS18875 and BE86_RS18855

38. 15-methyl-3-oxo-hexa-decanoyl-ACPNADP+ oxidoreductase, EC 1.1.1.100
   15-methyl-3-oxo-hexa-decanoyl-ACP + H+ + NADPH <=> 15-methyl-3-hydroxy-hexa-decanoyl-ACP + NADP+  (cytosol)
   Genes: BE86_RS18865 or BE86_RS02020

39. 15-methyl-3-hydroxy-hexa-decanoyl-ACP hydro-lyase, EC 4.2.1.59
   15-methyl-3-hydroxy-hexa-decanoyl-ACP => 15-methyl-trans-hexa-dec-2-enoyl-ACP + H2O  (cytosol)

40. 15-methyl-trans-hexa-dec-2-enoyl-ACPNAD+ oxidoreductase (A-specific), EC 1.3.1.9
   15-methyl-trans-hexa-dec-2-enoyl-ACP + H+ + NADH => 15-methyl-hexa-decanoyl-ACP + NAD+  (cytosol)
   Genes: BE86_RS17855

41. 12-methyl-tridecanoyl-ACPmalonyl-[acyl-carrier-protein] C-acyltransferase (decarboxylating), EC 2.3.1.41
   12-methyl-tridecanoyl-ACP + H+ + Malonyl-[acyl-carrier protein] => 14-methyl-3-oxo-pentadecanoyl-ACP + acyl carrier protein + CO2  (cytosol)
   Genes: BE86_RS18875 and BE86_RS18855

42. 14-methyl-3-oxo-pentadecanoyl-ACPNADP+ oxidoreductase, EC 1.1.1.100
   14-methyl-3-oxo-pentadecanoyl-ACP + H+ + NADPH <=> 14-methyl-3-hydroxy-pentadecanoyl-ACP + NADP+  (cytosol)
   Genes: BE86_RS18865 or BE86_RS02020

43. 2-methylpropionyl-ACPmalonyl-[acyl-carrier-protein] C-acyltransferase (decarboxylating), EC 2.3.1.41
   2-methylpropionyl-ACP,isobutyryl-ACP + H+ + Malonyl-[acyl-carrier protein] => 4-methyl-3-oxo-pentanoyl-ACP + acyl carrier protein + CO2  (cytosol)
   Genes: BE86_RS18855 and BE86_RS18875

44. 4-methyl-3-oxo-pentanoyl-ACPNADP+ oxidoreductase, EC 1.1.1.100
   4-methyl-3-oxo-pentanoyl-ACP + H+ + NADPH <=> 4-methyl-3-hydroxy-pentanoyl-ACP + NADP+  (cytosol)
   Genes: BE86_RS18865 or BE86_RS02020

45. 3-methylbutanoyl-ACPmalonyl-[acyl-carrier-protein] C-acyltransferase (decarboxylating), EC 2.3.1.41
   3-methylbutanoyl-ACP,isovaleryl-ACP + H+ + Malonyl-[acyl-carrier protein] => 5-methyl-3-oxo-hexanoyl-ACP + acyl carrier protein + CO2  (cytosol)
   Genes: BE86_RS18875 and BE86_RS18855

46. 5-methyl-3-oxo-hexanoyl-ACPNADP+ oxidoreductase, EC 1.1.1.100
   5-methyl-3-oxo-hexanoyl-ACP + H+ + NADPH <=> 5-methyl-3-hydroxy-hexanoyl-ACP + NADP+  (cytosol)
   Genes: BE86_RS18865 or BE86_RS02020

47. 5-methyl-3-hydroxy-hexanoyl-ACP hydro-lyase, EC 4.2.1.59
   5-methyl-3-hydroxy-hexanoyl-ACP => 5-methyl-trans-hex-2-enoyl-ACP + H2O  (cytosol)

48. 5-methyl-trans-hex-2-enoyl-ACPNAD+ oxidoreductase (A-specific), EC 1.3.1.9
   5-methyl-trans-hex-2-enoyl-ACP + H+ + NADH => 5-methyl-hexanoyl-ACP + NAD+  (cytosol)
   Genes: BE86_RS17855

49. 5-methyl-hexanoyl-ACPmalonyl-[acyl-carrier-protein] C-acyltransferase (decarboxylating), EC 2.3.1.41
   5-methyl-hexanoyl-ACP + H+ + Malonyl-[acyl-carrier protein] => 7-methyl-3-oxo-octanoyl-ACP + acyl carrier protein + CO2  (cytosol)
   Genes: BE86_RS18875 and BE86_RS18855

50. 7-methyl-3-oxo-octanoyl-ACPNADP+ oxidoreductase, EC 1.1.1.100
   7-methyl-3-oxo-octanoyl-ACP + H+ + NADPH <=> 7-methyl-3-hydroxy-octanoyl-ACP + NADP+  (cytosol)
   Genes: BE86_RS18865 or BE86_RS02020

51. 7-methyl-3-hydroxy-octanoyl-ACP hydro-lyase, EC 4.2.1.59
   7-methyl-3-hydroxy-octanoyl-ACP => 7-methyl-trans-oct-2-enoyl-ACP + H2O  (cytosol)

52. 7-methyl-trans-oct-2-enoyl-ACPNAD+ oxidoreductase (A-specific), EC 1.3.1.9
   7-methyl-trans-oct-2-enoyl-ACP + H+ + NADH => 7-methyl-octanoyl-ACP + NAD+  (cytosol)
   Genes: BE86_RS17855

53. 7-methyl-octanoyl-ACPmalonyl-[acyl-carrier-protein] C-acyltransferase (decarboxylating), EC 2.3.1.41
   7-methyl-octanoyl-ACP + H+ + Malonyl-[acyl-carrier protein] => 9-methyl-3-oxo-decanoyl-ACP + acyl carrier protein + CO2  (cytosol)
   Genes: BE86_RS18855 and BE86_RS18875

54. 9-methyl-3-oxo-decanoyl-ACPNADP+ oxidoreductase, EC 1.1.1.100
   9-methyl-3-oxo-decanoyl-ACP + H+ + NADPH <=> 9-methyl-3-hydroxy-decanoyl-ACP + NADP+  (cytosol)
   Genes: BE86_RS18865 or BE86_RS02020

55. 9-methyl-3-hydroxy-decanoyl-ACP hydro-lyase, EC 4.2.1.59
   9-methyl-3-hydroxy-decanoyl-ACP => 9-methyl-trans-dec-2-enoyl-ACP + H2O  (cytosol)

56. 9-methyl-trans-dec-2-enoyl-ACPNAD+ oxidoreductase (A-specific), EC 1.3.1.9
   9-methyl-trans-dec-2-enoyl-ACP + H+ + NADH => 9-methyl-decanoyl-ACP + NAD+  (cytosol)
   Genes: BE86_RS17855

57. 9-methyl-decanoyl-ACPmalonyl-[acyl-carrier-protein] C-acyltransferase (decarboxylating), EC 2.3.1.41
   9-methyl-decanoyl-ACP + H+ + Malonyl-[acyl-carrier protein] => 11-methyl-3-oxo-dodecanoyl-ACP + acyl carrier protein + CO2  (cytosol)
   Genes: BE86_RS18875 and BE86_RS18855

58. 11-methyl-3-oxo-dodecanoyl-ACPNADP+ oxidoreductase, EC 1.1.1.100
   11-methyl-3-oxo-dodecanoyl-ACP + H+ + NADPH <=> 11-methyl-3-hydroxy-dodecanoyl-ACP + NADP+  (cytosol)
   Genes: BE86_RS02020 or BE86_RS18865

59. 11-methyl-3-hydroxy-dodecanoyl-ACP hydro-lyase, EC 4.2.1.59
   11-methyl-3-hydroxy-dodecanoyl-ACP => 11-methyl-trans-dodec-2-enoyl-ACP + H2O  (cytosol)

60. 11-methyl-trans-dodec-2-enoyl-ACPNAD+ oxidoreductase (A-specific), EC 1.3.1.9
   11-methyl-trans-dodec-2-enoyl-ACP + H+ + NADH => 11-methyl-dodecanoyl-ACP + NAD+  (cytosol)
   Genes: BE86_RS17855

61. 4-methyl-3-oxo-hexanoyl-ACPmalonyl-[acyl-carrier-protein] C-acyltransferase (decarboxylating), EC 2.3.1.41
   2-methylbutanoyl-ACP,2-methylbutyryl-ACP + H+ + Malonyl-[acyl-carrier protein] => 4-methyl-3-oxo-hexanoyl-ACP + acyl carrier protein + CO2  (cytosol)
   Genes: BE86_RS18855 and BE86_RS18875

62. 4-methyl-3-oxo-hexanoyl-ACPNADP+ oxidoreductase, EC 1.1.1.100
   4-methyl-3-oxo-hexanoyl-ACP + H+ + NADPH <=> 4-methyl-3-hydroxy-hexanoyl-ACP + NADP+  (cytosol)
   Genes: BE86_RS02020 or BE86_RS18865

63. 4-methyl-3-hydroxy-hexanoyl-ACP hydro-lyase, EC 4.2.1.59
   4-methyl-3-hydroxy-hexanoyl-ACP => 4-methyl-trans-hex-2-enoyl-ACP + H2O  (cytosol)

64. 4-methyl-trans-hex-2-enoyl-ACPNAD+ oxidoreductase (A-specific), EC 1.3.1.9
   4-methyl-trans-hex-2-enoyl-ACP + H+ + NADH => 4-methyl-hexanoyl-ACP + NAD+  (cytosol)
   Genes: BE86_RS17855

65. 4-methyl-hexanoyl-ACPmalonyl-[acyl-carrier-protein] C-acyltransferase (decarboxylating), EC 2.3.1.41
   4-methyl-hexanoyl-ACP + H+ + Malonyl-[acyl-carrier protein] => 6-methyl-3-oxo-octanoyl-ACP + acyl carrier protein + CO2  (cytosol)
   Genes: BE86_RS18855 and BE86_RS18875

66. 6-methyl-3-oxo-octanoyl-ACPNADP+ oxidoreductase, EC 1.1.1.100
   6-methyl-3-oxo-octanoyl-ACP + H+ + NADPH <=> 6-methyl-3-hydroxy-octanoyl-ACP + NADP+  (cytosol)
   Genes: BE86_RS18865 or BE86_RS02020

67. 6-methyl-3-hydroxy-octanoyl-ACP hydro-lyase, EC 4.2.1.59
   6-methyl-3-hydroxy-octanoyl-ACP => 6-methyl-trans-oct-2-enoyl-ACP + H2O  (cytosol)

68. 6-methyl-trans-oct-2-enoyl-ACPNAD+ oxidoreductase (A-specific), EC 1.3.1.9
   6-methyl-trans-oct-2-enoyl-ACP + H+ + NADH => 6-methyl-octanoyl-ACP + NAD+  (cytosol)
   Genes: BE86_RS17855

69. 6-methyl-octanoyl-ACPmalonyl-[acyl-carrier-protein] C-acyltransferase (decarboxylating), EC 2.3.1.41
   6-methyl-octanoyl-ACP + H+ + Malonyl-[acyl-carrier protein] => 8-methyl-3-oxo-decanoyl-ACP + acyl carrier protein + CO2  (cytosol)
   Genes: BE86_RS18875 and BE86_RS18855

70. 8-methyl-3-oxo-decanoyl-ACPNADP+ oxidoreductase, EC 1.1.1.100
   8-methyl-3-oxo-decanoyl-ACP + H+ + NADPH <=> 8-methyl-3-hydroxy-decanoyl-ACP + NADP+  (cytosol)
   Genes: BE86_RS18865 or BE86_RS02020

71. 8-methyl-3-hydroxy-decanoyl-ACP hydro-lyase, EC 4.2.1.59
   8-methyl-3-hydroxy-decanoyl-ACP => 8-methyl-trans-dec-2-enoyl-ACP + H2O  (cytosol)

72. 8-methyl-trans-dec-2-enoyl-ACPNAD+ oxidoreductase (A-specific), EC 1.3.1.9
   8-methyl-trans-dec-2-enoyl-ACP + H+ + NADH => 8-methyl-decanoyl-ACP + NAD+  (cytosol)
   Genes: BE86_RS17855

73. 8-methyl-decanoyl-ACPmalonyl-[acyl-carrier-protein] C-acyltransferase (decarboxylating), EC 2.3.1.41
   8-methyl-decanoyl-ACP + H+ + Malonyl-[acyl-carrier protein] => 10-methyl-3-oxo-dodecanoyl-ACP + acyl carrier protein + CO2  (cytosol)
   Genes: BE86_RS18875 and BE86_RS18855

74. 10-methyl-3-oxo-dodecanoyl-ACPNADP+ oxidoreductase, EC 1.1.1.100
   10-methyl-3-oxo-dodecanoyl-ACP + H+ + NADPH <=> 10-methyl-3-hydroxy-dodecanoyl-ACP + NADP+  (cytosol)
   Genes: BE86_RS02020 or BE86_RS18865

75. 10-methyl-3-hydroxy-dodecanoyl-ACP hydro-lyase, EC 4.2.1.59
   10-methyl-3-hydroxy-dodecanoyl-ACP => 10-methyl-trans-dodec-2-enoyl-ACP + H2O  (cytosol)

76. 10-methyl-trans-dodec-2-enoyl-ACPNAD+ oxidoreductase (A-specific), EC 1.3.1.9
   10-methyl-trans-dodec-2-enoyl-ACP + H+ + NADH => 10-methyl-dodecanoyl-ACP + NAD+  (cytosol)
   Genes: BE86_RS17855

77. 4-methyl-pentanoyl-ACPmalonyl-[acyl-carrier-protein] C-acyltransferase (decarboxylating), EC 2.3.1.41
   4-methyl-pentanoyl-ACP + H+ + Malonyl-[acyl-carrier protein] => 6-methyl-3-oxo-heptanoyl-ACP + acyl carrier protein + CO2  (cytosol)
   Genes: BE86_RS18875 and BE86_RS18855

78. 6-methyl-3-oxo-heptanoyl-ACPNADP+ oxidoreductase, EC 1.1.1.100
   6-methyl-3-oxo-heptanoyl-ACP + H+ + NADPH <=> 6-methyl-3-hydroxy-heptanoyl-ACP + NADP+  (cytosol)
   Genes: BE86_RS02020 or BE86_RS18865

79. 3-oxoacyl-[acyl-carrier-protein] synthase (n-C6:0), EC 2.3.1.41
   Butyryl-ACP (n-C4:0ACP) + H+ + Malonyl-[acyl-carrier protein] => 3-Oxohexanoyl-[acyl-carrier protein] + acyl carrier protein + CO2  (cytosol)
   Genes: (BE86_RS18855 and BE86_RS18875) or BE86_RS12005

80. 3-oxoacyl-[acyl-carrier-protein] reductase (n-C6:0), EC 1.1.1.100
   3-Oxohexanoyl-[acyl-carrier protein] + H+ + NADPH <=> (R)-3-Hydroxyhexanoyl-[acyl-carrier protein] + NADP+  (cytosol)
   Genes: BE86_RS18865 or BE86_RS02020

81. 3-hydroxyacyl-[acyl-carrier-protein] dehydratase (n-C6:0), EC 4.2.1.59
   (R)-3-Hydroxyhexanoyl-[acyl-carrier protein] => H2O + trans-Hex-2-enoyl-[acyl-carrier protein]  (cytosol)

82. enoyl-[acyl-carrier-protein] reductase (NADH) (n-C6:0), EC 1.3.1.9
   H+ + NADH + trans-Hex-2-enoyl-[acyl-carrier protein] => Hexanoyl-ACP (n-C6:0ACP) + NAD+  (cytosol)
   Genes: BE86_RS17855

83. 3-oxoacyl-[acyl-carrier-protein] synthase (n-C8:0), EC 2.3.1.41
   H+ + Hexanoyl-ACP (n-C6:0ACP) + Malonyl-[acyl-carrier protein] => 3-Oxooctanoyl-[acyl-carrier protein] + acyl carrier protein + CO2  (cytosol)
   Genes: (BE86_RS18875 and BE86_RS18855) or BE86_RS12005

84. 3-oxoacyl-[acyl-carrier-protein] reductase (n-C8:0), EC 1.1.1.100
   3-Oxooctanoyl-[acyl-carrier protein] + H+ + NADPH <=> (R)-3-Hydroxyoctanoyl-[acyl-carrier protein] + NADP+  (cytosol)
   Genes: BE86_RS02020 or BE86_RS18865

85. 3-hydroxyacyl-[acyl-carrier-protein] dehydratase (n-C8:0), EC 4.2.1.59
   (R)-3-Hydroxyoctanoyl-[acyl-carrier protein] => H2O + trans-Oct-2-enoyl-[acyl-carrier protein]  (cytosol)

86. enoyl-[acyl-carrier-protein] reductase (NADH) (n-C8:0), EC 1.3.1.9
   H+ + NADH + trans-Oct-2-enoyl-[acyl-carrier protein] => NAD+ + Octanoyl-ACP (n-C8:0ACP)  (cytosol)
   Genes: BE86_RS17855

87. 6-methyl-heptanoyl-ACPmalonyl-[acyl-carrier-protein] C-acyltransferase (decarboxylating), EC 2.3.1.41
   6-methyl-heptanoyl-ACP + H+ + Malonyl-[acyl-carrier protein] => 8-methyl-3-oxo-nonanoyl-ACP + acyl carrier protein + CO2  (cytosol)
   Genes: BE86_RS18875 and BE86_RS18855

88. 8-methyl-3-oxo-nonanoyl-ACPNADP+ oxidoreductase, EC 1.1.1.100
   8-methyl-3-oxo-nonanoyl-ACP + H+ + NADPH <=> 8-methyl-3-hydroxy-nonanoyl-ACP + NADP+  (cytosol)
   Genes: BE86_RS02020 or BE86_RS18865

89. 8-methyl-nonanoyl-ACPmalonyl-[acyl-carrier-protein] C-acyltransferase (decarboxylating), EC 2.3.1.41
   8-methyl-nonanoyl-ACP + H+ + Malonyl-[acyl-carrier protein] => 10-methyl-3-oxo-undecanoyl-ACP + acyl carrier protein + CO2  (cytosol)
   Genes: BE86_RS18875 and BE86_RS18855

90. 10-methyl-3-oxo-undecanoyl-ACPNADP+ oxidoreductase, EC 1.1.1.100
   10-methyl-3-oxo-undecanoyl-ACP + H+ + NADPH <=> 10-methyl-3-hydroxy-undecanoyl-ACP + NADP+  (cytosol)
   Genes: BE86_RS18865 or BE86_RS02020

91. beta-ketoacyl-ACP synthase, EC 2.3.1.41
   Acetyl-ACP + H+ + Malonyl-[acyl-carrier protein] => acyl carrier protein + Acetoacetyl-ACP + CO2  (cytosol)
   Genes: (BE86_RS18875 and BE86_RS18855) or BE86_RS12005

92. 3-oxoacyl-[acyl-carrier-protein] reductase (n-C4:0), EC 1.1.1.100
   Acetoacetyl-ACP + H+ + NADPH <=> (3R)-3-Hydroxyacyl-[acyl-carrier protein] + NADP+  (cytosol)
   Genes: BE86_RS02020 or BE86_RS18865

93. 3-hydroxyacyl-[acyl-carrier-protein] dehydratase (n-C4:0), EC 4.2.1.59
   (3R)-3-Hydroxyacyl-[acyl-carrier protein] => But-2-enoyl-[acyl-carrier protein] + H2O  (cytosol)

94. enoyl-[acyl-carrier-protein] reductase (NADH) (n-C4:0), EC 1.3.1.9
   But-2-enoyl-[acyl-carrier protein] + H+ + NADH => Butyryl-ACP (n-C4:0ACP) + NAD+  (cytosol)
   Genes: BE86_RS17855

95. 12-methyl-trans-tridec-2-enoyl-ACPNAD+ oxidoreductase (A-specific), EC 1.3.1.9
   12-methyl-trans-tridec-2-enoyl-ACP + H+ + NADH => 12-methyl-tridecanoyl-ACP + NAD+  (cytosol)
   Genes: BE86_RS17855

96. 14-methyl-trans-pentadec-2-enoyl-ACPNAD+ oxidoreductase (A-specific), EC 1.3.1.9
   14-methyl-trans-pentadec-2-enoyl-ACP + H+ + NADH => 14-methyl-pentadecanoyl-ACP + NAD+  (cytosol)
   Genes: BE86_RS17855

97. 4-methyl-trans-pent-2-enoyl-ACPNAD+ oxidoreductase (A-specific), EC 1.3.1.9
   4-methyl-trans-pent-2-enoyl-ACP + H+ + NADH => 4-methyl-pentanoyl-ACP + NAD+  (cytosol)
   Genes: BE86_RS17855

98. 6-methyl-trans-hept-2-enoyl-ACPNAD+ oxidoreductase (A-specific), EC 1.3.1.9
   6-methyl-trans-hept-2-enoyl-ACP + H+ + NADH => 6-methyl-heptanoyl-ACP + NAD+  (cytosol)
   Genes: BE86_RS17855

99. 8-methyl-trans-non-2-enoyl-ACPNAD+ oxidoreductase (A-specific), EC 1.3.1.9
   8-methyl-trans-non-2-enoyl-ACP + H+ + NADH => 8-methyl-nonanoyl-ACP + NAD+  (cytosol)
   Genes: BE86_RS17855

100. 3-hydroxyacyl-CoA dehydratase (3-hydroxyisobutyryl-CoA), EC 4.2.1.17
   2-Methylprop-2-enoyl-CoA + H2O => (S)-3-Hydroxyisobutyryl-CoA  (cytosol)
   Genes: BE86_RS04370 or BE86_RS11915

101. 3-hydroxyacyl-CoA ((R)-3-hydroxybutanoyl-CoA), EC 4.2.1.55
   (R)-3-hydroxybutanoyl-CoA(4-) <=> crotonoyl-CoA(4-) + H2O  (cytosol)
   Genes: BE86_RS02030

102. 3-hydroxyacyl-CoA dehydratase (3-hydroxybutanoyl-CoA), EC 4.2.1.17
   (S)-3-hydroxybutanoyl-CoA(4-) <=> crotonoyl-CoA(4-) + H2O  (cytosol)
   Genes: BE86_RS11915 or BE86_RS04370

103. 2-Methylprop-2-enoyl-CoA (2-Methylbut-2-enoyl-CoA), EC 4.2.1.17
   2-methylcrotonoyl-CoA(4-) + H2O <=> (2S,3S)-3-hydroxy-2-methylbutanoyl-CoA(4-)  (cytosol)
   Genes: BE86_RS11915 or BE86_RS04370

104. 3-hydroxyacyl-CoA dehydrogenase (2-Methylacetoacetyl-CoA), EC 1.1.1.35
   (2S,3S)-3-hydroxy-2-methylbutanoyl-CoA(4-) + NAD+ <=> 2-methylacetoacetyl-CoA(4-) + H+ + NADH  (cytosol)
   Genes: ((BE86_RS04370 or BE86_RS11915) and unknown gene) or (BE86_RS11915 or BE86_RS04370)

105. Fatty-Acid- Coenzyme A Ligase (Tetradecanoate), EC 6.2.1.3
   ATP + CoA + tetradecanoate (n-C14:0) => AMP + Diphosphate + Tetradecanoyl-CoA (n-C14:0CoA)  (cytosol)
   Genes: BE86_RS15415 or WP_001295492.1

106. C160 Fatty Acid Activation, EC 6.2.1.3
   ATP + CoA + Hexadecanoate (n-C16:0) => AMP + Palmitoyl-CoA (n-C16:0CoA) + Diphosphate  (cytosol)
   Genes: WP_001295492.1 or BE86_RS15415

107. Fatty-Acid- Coenzyme A Ligase (Hexadecenoate)
   ATP + CoA + Hexadecenoate (n-C16:1) <=> AMP + Hexadecenoyl-CoA (n-C16:1CoA) + Diphosphate  (cytosol)
   Genes: WP_001295492.1 or BE86_RS15415

108. C180 Fatty Acid Activation, EC 6.2.1.3
   ATP + CoA + octadecanoate (n-C18:0) => AMP + Diphosphate + Stearoyl-CoA (n-C18:0CoA)  (cytosol)
   Genes: WP_001295492.1 or BE86_RS15415

109. C181 Fatty Acid Activation, EC 6.2.1.3
   ATP + CoA + octadecenoate (n-C18:1) => AMP + Octadecenoyl-CoA (n-C18:1CoA) + Diphosphate  (cytosol)
   Genes: BE86_RS15415 or WP_001295492.1

110. fatty-acid--CoA ligase (ANTEISO15), EC 6.2.1.3
   ATP + CoA + Fatty acid (Anteiso-C15:0) <=> fa4coa,Anteiso-C15:0 CoA Anteisopentadecanoyl-CoA + AMP + Diphosphate  (cytosol)
   Genes: WP_001295492.1 or BE86_RS15415

111. fatty-acid--CoA ligase (ANTEISO17), EC 6.2.1.3
   ATP + CoA + Fatty acid (Anteiso-C17:0) <=> fa12coa,Anteiso-C17:0 CoA Anteisoheptadecanoyl-CoA + AMP + Diphosphate  (cytosol)
   Genes: WP_001295492.1 or BE86_RS15415

112. fatty-acid--CoA ligase (ISO14), EC 6.2.1.3
   ATP + CoA + Fatty acid (Iso-C14:0) <=> AMP + fa1coa,Iso-C14:0 CoA Isotetradecanoyl-CoA + Diphosphate  (cytosol)
   Genes: WP_001295492.1 or BE86_RS15415

113. fatty-acid--CoA ligase (ISO15), EC 6.2.1.3
   ATP + CoA + Fatty acid (Iso-C15:0) <=> AMP + fa3coa,Iso-C15:0 CoA Isopentadecanoyl-CoA + Diphosphate  (cytosol)
   Genes: WP_001295492.1 or BE86_RS15415

114. fatty-acid--CoA ligase (ISO16), EC 6.2.1.3
   ATP + CoA + Fatty acid (iso-C16:0) <=> AMP + fa6coa,Iso-C16:0 CoA Isohexadecanoyl-CoA + Diphosphate  (cytosol)
   Genes: WP_001295492.1 or BE86_RS15415

115. fatty-acid--CoA ligase (ISO17), EC 6.2.1.3
   ATP + CoA + Fatty acid (Iso-C17:0) <=> AMP + fa11coa, Iso-C17:0 CoA Isoheptadecanoyl-CoA + Diphosphate  (cytosol)
   Genes: WP_001295492.1 or BE86_RS15415

116. 3-hydroxyacyl-CoA dehydrogenase (acetoacetyl-CoA), EC 1.1.1.35
   Acetoacetyl-CoA + H+ + NADH <=> (S)-3-hydroxybutanoyl-CoA(4-) + NAD+  (cytosol)
   Genes: ((BE86_RS04370 or BE86_RS11915) and unknown gene) or (BE86_RS04370 or BE86_RS11915)

117. 3-hydroxyacyl-CoA dehydrogenase (3-oxohexanoyl-CoA), EC 1.1.1.35
   3-Oxohexanoyl-CoA + H+ + NADH <=> (S)-3-Hydroxyhexanoyl-CoA + NAD+  (cytosol)
   Genes: ((BE86_RS04370 or BE86_RS11915) and unknown gene) or (BE86_RS11915 or BE86_RS04370)

118. 3-hydroxyacyl-CoA dehydrogenase (3-oxooctanoyl-CoA), EC 1.1.1.35
   3-Oxooctanoyl-CoA + H+ + NADH <=> (S)-3-Hydroxyoctanoyl-CoA + NAD+  (cytosol)
   Genes: (unknown gene and (BE86_RS04370 or BE86_RS11915)) or (BE86_RS11915 or BE86_RS04370)

119. 3-hydroxyacyl-CoA dehydratase (3-hydroxyoctanoyl-CoA), EC 4.2.1.17
   (S)-3-Hydroxyoctanoyl-CoA <=> H2O + trans-Oct-2-enoyl-CoA  (cytosol)
   Genes: BE86_RS11915 or BE86_RS04370

120. 3-hydroxyacyl-CoA dehydrogenase (3-oxodecanoyl-CoA), EC 1.1.1.35
   3-Oxodecanoyl-CoA + H+ + NADH <=> (S)-3-Hydroxydecanoyl-CoA + NAD+  (cytosol)
   Genes: (unknown gene and (BE86_RS11915 or BE86_RS04370)) or (BE86_RS04370 or BE86_RS11915)

121. 3-hydroxyacyl-CoA dehydratase (3-hydroxydecanoyl-CoA), EC 4.2.1.17
   (S)-3-Hydroxydecanoyl-CoA <=> trans-Dec-2-enoyl-CoA + H2O  (cytosol)
   Genes: BE86_RS11915 or BE86_RS04370

122. 3-hydroxyacyl-CoA dehydrogenase (3-oxododecanoyl-CoA), EC 1.1.1.35
   3-Oxododecanoyl-CoA + H+ + NADH <=> (S)-3-Hydroxydodecanoyl-CoA + NAD+  (cytosol)
   Genes: ((BE86_RS11915 or BE86_RS04370) and unknown gene) or (BE86_RS04370 or BE86_RS11915)

123. 3-hydroxyacyl-CoA dehydratase (3-hydroxydodecanoyl-CoA), EC 4.2.1.17
   (S)-3-Hydroxydodecanoyl-CoA <=> trans-Dodec-2-enoyl-CoA + H2O  (cytosol)
   Genes: BE86_RS11915 or BE86_RS04370

124. 3-hydroxyacyl-CoA dehydrogenase (3-oxotetradecanoyl-CoA), EC 1.1.1.35
   3-Oxotetradecanoyl-CoA + H+ + NADH <=> (S)-3-Hydroxytetradecanoyl-CoA + NAD+  (cytosol)
   Genes: ((BE86_RS11915 or BE86_RS04370) and unknown gene) or (BE86_RS04370 or BE86_RS11915)

125. 3-hydroxyacyl-CoA dehydratase (3-hydroxytetradecanoyl-CoA), EC 4.2.1.17
   (S)-3-Hydroxytetradecanoyl-CoA <=> H2O + trans-Tetradec-2-enoyl-CoA  (cytosol)
   Genes: BE86_RS11915 or BE86_RS04370

126. 3-hydroxyacyl-CoA dehydrogenase (3-oxohexadecanoyl-CoA), EC 1.1.1.35
   3-oxopalmitoyl-CoA(4-) + H+ + NADH <=> (S)-3-Hydroxyhexadecanoyl-CoA + NAD+  (cytosol)
   Genes: ((BE86_RS11915 or BE86_RS04370) and unknown gene) or (BE86_RS11915 or BE86_RS04370)

127. 3-hydroxyacyl-CoA dehydratase (3-hydroxyhexadecanoyl-CoA), EC 4.2.1.17
   (S)-3-Hydroxyhexadecanoyl-CoA <=> H2O + trans-Hexadec-2-enoyl-CoA  (cytosol)
   Genes: BE86_RS11915 or BE86_RS04370

128. 3-hydroxyadipyl-CoA dehydrogenase (NADH), EC 1.1.1.35
   (3S)-3-Hydroxyadipyl-CoA + NAD+ => H+ + NADH + 3-Oxoadipyl-CoA  (cytosol)
   Genes: ((BE86_RS11915 or BE86_RS04370) and unknown gene) or (BE86_RS11915 or BE86_RS04370)

129. Palmitoyl Coenzyme A Hydrolase
   docosanoylcoa + H2O <=> CoA + Behenic acid + H+  (cytosol)
   Genes: BE86_RS22545 or BE86_RS12850

130. Palmitoyl Coenzyme A Hydrolase, EC 3.1.2.2
   H2O + tetracosanoyl-CoA (n-C24:0CoA) <=> CoA + H+ + lignocerate  (cytosol)
   Genes: BE86_RS12850 or BE86_RS22545

131. RE3237
   H2O + nervonyl coenzyme A <=> CoA + H+ + nervonate  (cytosol)
   Genes: BE86_RS22545 or BE86_RS12850

132. RE3238
   11-cis-eicosenoyl-CoA + H2O <=> Eicosenoic acid + CoA + H+  (cytosol)
   Genes: BE86_RS12850 or BE86_RS22545

133. RE3239
   cis-13-docosenoyl-CoA + H2O <=> CoA + docosenoic acid (C22:1) + H+  (cytosol)
   Genes: BE86_RS22545 or BE86_RS12850

Subsystem: Fatty acid synthesis